# phospholipid biosynthesis CL(15:0cyclo/17:0cycw7c/16:0/17:0cycw7c) (PW001146)

Organism: Escherichia coli K-12 MG1655
Source: ECMDB

## Reactions of these enzymes among the pathway's metabolites
1. Dihydroxyacetone phosphate + Hydrogen Ion + NADPH => NADP + Glycerol 3-phosphate; enzyme: Glycerol-3-phosphate dehydrogenase [NAD(P)+] (gpsA)
2. DG(19:1(9Z)/18:1(9Z)/0:0) + Hydrogen Ion + Cytidine triphosphate => Pyrophosphate + CDP-DG(19:1(9Z)/18:1(9Z)); enzyme: Phosphatidate cytidylyltransferase (cdsA)
3. CDP-DG(19:1(9Z)/18:1(9Z)) + Glycerol 3-phosphate => Hydrogen Ion + Cytidine monophosphate + PGP(18:1(9Z)/18:1(9Z)); enzyme: CDP-diacylglycerol--glycerol-3-phosphate 3-phosphatidyltransferase (pgsA)
4. CDP-DG(19:1(9Z)/18:1(9Z)) + Glycerol 3-phosphate => PGP(16:0/16:0) + Cytidine monophosphate + Hydrogen Ion; enzyme: CDP-diacylglycerol--glycerol-3-phosphate 3-phosphatidyltransferase (pgsA)
5. PGP(16:0/16:0) + Water => PG(15:0/16:1) + Phosphate; enzyme: Phosphatidylglycerophosphatase A (pgpA), Phosphatidylglycerophosphatase B (pgpB)

## Proteins
1-acyl-sn-glycerol-3-phosphate acyltransferase (plsC, b3018, P26647); Acyl carrier protein (acpP, b1094, P0A6A8); CDP-diacylglycerol--glycerol-3-phosphate 3-phosphatidyltransferase (pgsA, b1912, P0ABF8); CDP-diacylglycerol--serine O-phosphatidyltransferase (pssA, b2585, P23830); Cardiolipin synthase C (clsC, b1046, P75919); Glycerol-3-phosphate acyltransferase (plsB, b4041, P0A7A7); Glycerol-3-phosphate dehydrogenase [NAD(P)+] (gpsA, b3608, P0A6S7); Phosphatidate cytidylyltransferase (cdsA, b0175, P0ABG1); Phosphatidylglycerophosphatase A (pgpA, b0418, P18200); Phosphatidylglycerophosphatase B (pgpB, b1278, P0A924); Phosphatidylserine decarboxylase proenzyme (psd, b4160, P0A8K1)

## Metabolites
CDP-DG(19:1(9Z)/18:1(9Z)); CL(15:0cyclo/17:0cycw7c/16:0/17:0cycw7c); Carbon dioxide; Coenzyme A; Cytidine monophosphate; Cytidine triphosphate; DG(19:1(9Z)/18:1(9Z)/0:0); Dihydroxyacetone phosphate; Ethanolamine; Glycerol 3-phosphate; Hydrogen ion; L-Serine; LPA(18:1(9Z)/0:0); NADP; NADPH; Octadecenoyl-CoA (N-C18:1CoA); PE(17:0cycw7c/17:0cycw7c); PG(15:0/16:1); PGP(16:0/16:0); PGP(18:1(9Z)/18:1(9Z)); PS(17:0/17:0); PS(19:iso/18:1(9Z)); Phosphate; Pyrophosphate; Stearoyl-CoA; Water